genome-scale metabolic model for Pseudomonas aeruginosa PAO1 (medeirosfilho1/Integration-paeruginosa): Valine, leucine and isoleucine degradation
Organism: Pseudomonas aeruginosa PAO1
33 reactions and 44 genes.

1. L-Alanine:3-oxopropanoate aminotransferase (rxn00656), EC 2.6.1.18
   Pyruvate + beta-Alanine <=> L-Alanine + 3-Oxopropanoate  (cytosol)
   Genes: (PA0132) or (PA5313)
   Note: PROTEIN_ASSOCIATION: PA0132 or PA5313
PROTEIN_CLASS: 2.6.1.18
SOURCE: iMO1056|Opt208964
DGR: 1
DGR_ERROR: 0.35
KEGG: R00907
METACYC: 2.6.1.18-RXN.c
BIGG: APATr|BALAAT
IMO1056: BALAAT
KEGG_PATHWAY: beta-Alanine metabolism|Propanoate metabolism
METACYC_PATHWAY: Amino-Acid-Biosynthesis|Amino-Acid-Degradation|Beta-Alanine-Biosynthesis|Beta-Alanine-Degradation|Biosynthesis|CoA-Biosynthesis|Cofactor-Biosynthesis|Degradation|IND-AMINO-ACID-SYN|PWY-1781|PWY-3941|PWY-4221
MODELSEED_PATHWAY: Scenario:Pyruvate Alanine Serine Interconversions/Pyruvate to D Alanine;Scenario:Pyruvate Alanine Serine Intercon

2. L-Alanine:3-oxopropanoate aminotransferase (rxn02925), EC 2.6.1.18
   Pyruvate + L-3-Amino-isobutyrate <=> L-Alanine + 3-Oxo-2-methylpropanoate  (cytosol)
   Genes: (PA0132) or (PA5313)
   Note: PROTEIN_ASSOCIATION: PA0132 or PA5313
PROTEIN_CLASS: 2.6.1.18
SOURCE: Opt208964
DGR: 1
DGR_ERROR: 0.35
KEGG: R04187
METACYC: null
BIGG: null
IMO1056: null
KEGG_PATHWAY: Valine, leucine and isoleucine degradation
METACYC_PATHWAY: null
MODELSEED_PATHWAY: Scenario:Pyruvate Alanine Serine Interconversions/Pyruvate to D Alanine;Scenario:Pyruvate Alanine Serine Interconversions/L Alanine to Pyruvate;Scenario:Pyruvate Alanine Serine Interconversions/Pyruvate to Serine;Scenario:Pyruvate Alanine Serine Interconversions/Aminoisobutanoate to Methylmalonate semialdehyde;Scenario:Pyruvate Alanine Serine In

3. 2-Methyl-3-oxopropanoate:NAD+ oxidoreductase (CoA-propanoylating) (rxn00671), EC 1.2.1.27
   NAD + CoA + 3-Oxo-2-methylpropanoate => NADH + CO2 + Propionyl-CoA  (cytosol)
   Genes: (PA0130) or (PA0747) or (mmsA)
   Note: PROTEIN_ASSOCIATION: PA0130 or PA0747 or MmsA
PROTEIN_CLASS: 1.2.1.18
SOURCE: iMO1056|Opt208964
DGR: -7.14
DGR_ERROR: 1.62
KEGG: R00922|R00935
METACYC: null
BIGG: MMSAD1|MMTSAO
IMO1056: MMSAD1
KEGG_PATHWAY: null
METACYC_PATHWAY: null
MODELSEED_PATHWAY: Scenario:Valine degradation/IsobutyrylCoA to Methylmalonate semialdehyde;Scenario:Valine degradation/Methylmalonate semialdehyde to PropanoylCoA;Scenario:Valine degradation/Valine to IsobutyrylCoA
REFERENCES: null

4. Propanoyl-CoA:carboxylase (ADP-forming) (rxn01355), EC 6.4.1.3
   ATP + Propionyl-CoA + H2CO3 => ADP + Phosphate + H+ + D-methylmalonyl-CoA  (cytosol)
   Genes: (liuD and liuB) or (accD and accA)
   Note: PROTEIN_ASSOCIATION: (LiuD and LiuB) or (AccD and AccA)
PROTEIN_CLASS: 6.4.1.3
SOURCE: iMO1056
DGR: -2.88
DGR_ERROR: 0.75
KEGG: R01859
METACYC: PROPIONYL-COA-CARBOXY-RXN.c
BIGG: null
IMO1056: PPCOAC
KEGG_PATHWAY: Valine, leucine and isoleucine degradation|Glyoxylate and dicarboxylate metabolism|Propanoate metabolism|Carbon fixation pathways in prokaryotes
METACYC_PATHWAY: 2-Oxobutanoate-Degradation|Amino-Acid-Degradation|Autotrophic-CO2-Fixation|C1-COMPOUNDS|CARBOXYLATES-DEG|CO2-Fixation|Degradation|Energy-Metabolism|METHIONINE-DEG|PROPIONMET-PWY|PWY-5130|PWY-5328|PWY-5743|PWY-5789|PWY-6728|PW

5. (R)-2-Methyl-3-oxopropanoyl-CoA 2-epimerase (rxn01996), EC 5.1.99.1
   D-methylmalonyl-CoA <=> L-methylmalonyl-CoA  (cytosol)
   Note: PROTEIN_ASSOCIATION: null
PROTEIN_CLASS: 5.1.99.1
SOURCE: iMO1056
DGR: 0
DGR_ERROR: 2
KEGG: R02765
METACYC: METHYLMALONYL-COA-EPIM-RXN.c
BIGG: MME
IMO1056: MME
KEGG_PATHWAY: Valine, leucine and isoleucine degradation|Glyoxylate and dicarboxylate metabolism|Propanoate metabolism|Carbon fixation pathways in prokaryotes
METACYC_PATHWAY: 2-Oxobutanoate-Degradation|Amino-Acid-Degradation|Autotrophic-CO2-Fixation|C1-COMPOUNDS|CARBOXYLATES-DEG|CO2-Fixation|Degradation|Energy-Metabolism|Fermentation|GLUTAMATE-DEG|METHIONINE-DEG|P108-PWY|PROPIONMET-PWY|PWY-5088|PWY-5130|PWY-5328|PWY-5743|PWY-5789|PWY-6

6. (R)-2-Methyl-3-oxopropanoyl-CoA CoA-carbonylmutase (rxn00602), EC 5.4.99.2
   L-methylmalonyl-CoA => Succinyl-CoA  (cytosol)
   Note: PROTEIN_ASSOCIATION: null
PROTEIN_CLASS: 5.4.99.2
SOURCE: iMO1056
DGR: 1.81
DGR_ERROR: 0.26
KEGG: R00833
METACYC: METHYLMALONYL-COA-MUT-RXN.c
BIGG: MMM|MMM2
IMO1056: MMM
KEGG_PATHWAY: Valine, leucine and isoleucine degradation|Glyoxylate and dicarboxylate metabolism|Propanoate metabolism|Carbon fixation pathways in prokaryotes
METACYC_PATHWAY: 2-Oxobutanoate-Degradation|Amino-Acid-Degradation|Autotrophic-CO2-Fixation|C1-COMPOUNDS|CARBOXYLATES-DEG|CO2-Fixation|Degradation|Energy-Metabolism|Fermentation|GLUTAMATE-DEG|METHIONINE-DEG|P108-PWY|PROPIONMET-PWY|PWY-5088|PWY-5130|PWY-5328|PWY-5743|PWY-

7. Succinyl-CoA:3-oxo-acid CoA-transferase (rxn00290), EC 2.8.3.5
   Succinate + Acetoacetyl-CoA <=> Succinyl-CoA + Acetoacetate  (cytosol)
   Genes: dhcA and dhcB
   Note: PROTEIN_ASSOCIATION: DhcA and DhcB
PROTEIN_CLASS: 2.8.3.5
SOURCE: iMO1056|Opt208964
DGR: 0
DGR_ERROR: 2
KEGG: R00410
METACYC: RXNI-2.c
BIGG: OCOAT1|OCOAT1r
IMO1056: OCOAT1r
KEGG_PATHWAY: Synthesis and degradation of ketone bodies|Valine, leucine and isoleucine degradation|Butanoate metabolism
METACYC_PATHWAY: Energy-Metabolism|OTHER-ENERGY|PWY66-368|REDCITCYC|TCA-VARIANTS
MODELSEED_PATHWAY: Scenario:Leucine Degradation and HMG-CoA Metabolism/Leucine to IsovalerylCoA;Scenario:Leucine Degradation and HMG-CoA Metabolism/IsovalerylCoA to AcetoacetylCoA and AcetylCoA
REFERENCES: null

8. Acetoacetate:CoA ligase (AMP-forming) (rxn00988), EC 6.2.1.16
   ATP + CoA + H+ + Acetoacetate => PPi + AMP + Acetoacetyl-CoA  (cytosol)
   Genes: PA1997
   Note: PROTEIN_ASSOCIATION: PA1997
PROTEIN_CLASS: 6.2.1.16
SOURCE: iMO1056|Opt208964
DGR: -21.55
DGR_ERROR: 1.23
KEGG: R01357
METACYC: ACETOACETATE--COA-LIGASE-RXN.c
BIGG: ACAC
IMO1056: ACAC
KEGG_PATHWAY: Butanoate metabolism
METACYC_PATHWAY: null
MODELSEED_PATHWAY: Scenario:Polyhydroxybutyrate metabolism/S 3 HydroxybutanoylCoA to R 3 HydroxybutanoylCoA;Scenario:Polyhydroxybutyrate metabolism/Acetoacetate to R 3 HydroxybutanoylCoA;Scenario:Polyhydroxybutyrate metabolism/CrotonoylCoA to R 3 HydroxybutanoylCoA;Scenario:Polyhydroxybutyrate metabolism/Polyhydroxybutyrate depolymerization;Scenario:Leucine

9. (S)-3-Hydroxy-3-methylglutaryl-CoA acetoacetate-lyase (rxn00991), EC 4.1.3.4
   Acetyl-CoA + Acetoacetate <=> HMG-CoA  (cytosol)
   Genes: liuE
   Note: PROTEIN_ASSOCIATION: LiuE
PROTEIN_CLASS: 4.1.3.4
SOURCE: iMO1056|Opt208964
DGR: 0.71
DGR_ERROR: 0.4
KEGG: R01360
METACYC: HYDROXYMETHYLGLUTARYL-COA-LYASE-RXN.c
BIGG: HMGL
IMO1056: HMGL
KEGG_PATHWAY: Synthesis and degradation of ketone bodies|Valine, leucine and isoleucine degradation|Butanoate metabolism
METACYC_PATHWAY: Amino-Acid-Degradation|CARBOXYLATES-DEG|Degradation|Energy-Metabolism|LEU-DEG2-PWY|LEUCINE-DEG|OTHER-ENERGY|PWY-5074|PWY66-367
MODELSEED_PATHWAY: Scenario:Leucine Degradation and HMG-CoA Metabolism/Leucine to IsovalerylCoA;Scenario:Leucine Degradation and HMG-CoA Metabolism/Is

10. (S)-3-Hydroxy-3-methylglutaryl-CoA hydro-lyase (rxn01504), EC 4.2.1.18
   H2O + 3-Methylglutaconyl-CoA <=> HMG-CoA  (cytosol)
   Genes: liuC
   Note: PROTEIN_ASSOCIATION: LiuC
PROTEIN_CLASS: 4.2.1.18
SOURCE: iMO1056|Opt208964
DGR: 3.02
DGR_ERROR: 0.8
KEGG: R02085
METACYC: METHYLGLUTACONYL-COA-HYDRATASE-RXN.c
BIGG: MGCH|MGCOAH
IMO1056: MGCOAH
KEGG_PATHWAY: Valine, leucine and isoleucine degradation
METACYC_PATHWAY: Amino-Acid-Degradation|Degradation|LEU-DEG2-PWY|LEUCINE-DEG
MODELSEED_PATHWAY: Scenario:Leucine Degradation and HMG-CoA Metabolism/Leucine to IsovalerylCoA;Scenario:Leucine Degradation and HMG-CoA Metabolism/IsovalerylCoA to AcetoacetylCoA and AcetylCoA
REFERENCES: null

11. 3-Hydroxy-2-methylpropanoate:NAD+ oxidoreductase (rxn01480), EC 1.1.1.31
   NAD + 3-Hydroxyisobutyrate <=> NADH + H+ + 3-Oxo-2-methylpropanoate  (cytosol)
   Genes: (PA0743) or (PA1628) or (PA1737) or (faoA) or (mmsB) or (PA5188)
   Note: PROTEIN_ASSOCIATION: PA0743 or PA1628 or PA1737 or FaoA or MmsB or PA5188
PROTEIN_CLASS: 1.1.1.31
SOURCE: iMO1056|Opt208964
DGR: 5.22
DGR_ERROR: 1.07
KEGG: R02047|R05066
METACYC: null
BIGG: HIBD|HIBDkt
IMO1056: HIBD
KEGG_PATHWAY: null
METACYC_PATHWAY: null
MODELSEED_PATHWAY: Scenario:Valine degradation/IsobutyrylCoA to Methylmalonate semialdehyde;Scenario:Valine degradation/Methylmalonate semialdehyde to PropanoylCoA;Scenario:Valine degradation/Valine to IsobutyrylCoA
REFERENCES: null

12. (S)-2-methylbutanoyl-CoA:oxygen 2,3-oxidoreductase (rxn02268), EC 1.3.99.2
   O2 + 2 2-Methylbutyryl-CoA => 2 H2O + 2 Tiglyl-CoA  (cytosol)
   Genes: (PA2550) or (PA2552) or (PA2815)
   Note: PROTEIN_ASSOCIATION: PA2552 or PA2550 or PA2815
PROTEIN_CLASS: 1.3.99.-
SOURCE: iMO1056|Opt208964
DGR: -76.7937
DGR_ERROR: 1.56846
KEGG: null
METACYC: null
BIGG: null
IMO1056: ACOAD20
KEGG_PATHWAY: null
METACYC_PATHWAY: null
MODELSEED_PATHWAY: null
REFERENCES: null

13. 2-Isopropylmalate hydro-lyase (rxn02789), EC 4.2.1.33
   H2O + 2-Isopropylmaleate <=> 2-Isopropylmalate  (cytosol)
   Genes: (leuD) or (leuC)
   Note: PROTEIN_ASSOCIATION: LeuD or LeuC
PROTEIN_CLASS: 4.2.1.33
SOURCE: iMO1056|Opt208964
DGR: 1.47
DGR_ERROR: 0.9
KEGG: R03968
METACYC: 3-ISOPROPYLMALISOM-RXN.c
BIGG: IPPMIb|LEU1_2
IMO1056: IPPMIb
KEGG_PATHWAY: Valine, leucine and isoleucine biosynthesis
METACYC_PATHWAY: Amino-Acid-Biosynthesis|BRANCHED-CHAIN-AA-SYN-PWY|Biosynthesis|Energy-Metabolism|IND-AMINO-ACID-SYN|LEUCINE-SYN|LEUSYN-PWY|PWY-6871
MODELSEED_PATHWAY: Scenario:Branched-Chain Amino Acid Biosynthesis/Threonine and Pyruvate to Isoleucine;Scenario:Branched-Chain Amino Acid Biosynthesis/Oxoisovalerate to Valine;Scenario:Branched-Chain 

14. 3-Isopropylmalate hydro-lyase (rxn02811), EC 4.2.1.33
   H2O + 2-Isopropylmaleate <=> 3-Isopropylmalate  (cytosol)
   Genes: (leuD) or (leuC)
   Note: PROTEIN_ASSOCIATION: LeuD or LeuC
PROTEIN_CLASS: 4.2.1.33
SOURCE: iMO1056|Opt208964
DGR: 0.05
DGR_ERROR: 0.9
KEGG: R04001
METACYC: RXN-8991.c
BIGG: IPPMIa
IMO1056: IPPMIa
KEGG_PATHWAY: Valine, leucine and isoleucine biosynthesis
METACYC_PATHWAY: Amino-Acid-Biosynthesis|BRANCHED-CHAIN-AA-SYN-PWY|Biosynthesis|Energy-Metabolism|IND-AMINO-ACID-SYN|LEUCINE-SYN|LEUSYN-PWY|PWY-6871
MODELSEED_PATHWAY: Scenario:Branched-Chain Amino Acid Biosynthesis/Threonine and Pyruvate to Isoleucine;Scenario:Branched-Chain Amino Acid Biosynthesis/Oxoisovalerate to Valine;Scenario:Branched-Chain Amino Acid Biosynthes

15. 3-Isopropylmalate:NAD+ oxidoreductase (rxn03062), EC 1.1.1.85
   NAD + 3-Isopropylmalate <=> NADH + H+ + 2-isopropyl-3-oxosuccinate  (cytosol)
   Genes: leuB
   Note: PROTEIN_ASSOCIATION: LeuB
PROTEIN_CLASS: 1.1.1.85
SOURCE: Opt208964
DGR: 6.22
DGR_ERROR: 1.1
KEGG: R04426
METACYC: 3-ISOPROPYLMALDEHYDROG-RXN.c
BIGG: IPMD|IPMDr
IMO1056: null
KEGG_PATHWAY: Valine, leucine and isoleucine biosynthesis
METACYC_PATHWAY: Amino-Acid-Biosynthesis|BRANCHED-CHAIN-AA-SYN-PWY|Biosynthesis|Energy-Metabolism|IND-AMINO-ACID-SYN|LEUCINE-SYN|LEUSYN-PWY|PWY-6871
MODELSEED_PATHWAY: Scenario:Branched-Chain Amino Acid Biosynthesis/Threonine and Pyruvate to Isoleucine;Scenario:Branched-Chain Amino Acid Biosynthesis/Oxoisovalerate to Valine;Scenario:Branched-Chain Amino Acid Biosyn

16. 2-Oxo-4-methyl-3-carboxypentanoate decarboxylation (rxn01208)
   H+ + 2-isopropyl-3-oxosuccinate => CO2 + 4MOP  (cytosol)
   Genes: none (spontaneous)
   Note: PROTEIN_ASSOCIATION: SPONTANEOUS
PROTEIN_CLASS: Spontaneous
SOURCE: Opt208964
DGR: 3.09
DGR_ERROR: 0.54
KEGG: R01652
METACYC: RXN-7800.c
BIGG: OMCDC
IMO1056: null
KEGG_PATHWAY: Valine, leucine and isoleucine biosynthesis
METACYC_PATHWAY: Amino-Acid-Biosynthesis|BRANCHED-CHAIN-AA-SYN-PWY|Biosynthesis|Energy-Metabolism|IND-AMINO-ACID-SYN|LEUCINE-SYN|LEUSYN-PWY|PWY-6871
MODELSEED_PATHWAY: Scenario:Branched-Chain Amino Acid Biosynthesis/Oxoisovalerate to Leucine
REFERENCES: null

17. L-Leucine:2-oxoglutarate aminotransferase (rxn00806), EC 2.6.1.42, 2.6.1.6, 2.6.1.67
   L-Glutamate + 4MOP <=> 2-Oxoglutarate + L-Leucine  (cytosol)
   Genes: ilvE
   Note: PROTEIN_ASSOCIATION: IlvE
PROTEIN_CLASS: 2.6.1.42
SOURCE: iMO1056|Opt208964
DGR: 0
DGR_ERROR: 2
KEGG: R01090
METACYC: BRANCHED-CHAINAMINOTRANSFERLEU-RXN.c|LEUCINE-AMINOTRANSFERASE-RXN.c
BIGG: BAT2_3|LEUTA|LEUTAi
IMO1056: LEUTA|LEUTAi
KEGG_PATHWAY: Valine, leucine and isoleucine degradation|Valine, leucine and isoleucine biosynthesis|Glucosinolate biosynthesis
METACYC_PATHWAY: Amino-Acid-Biosynthesis|Amino-Acid-Degradation|BRANCHED-CHAIN-AA-SYN-PWY|Biosynthesis|Degradation|IND-AMINO-ACID-SYN|LEU-DEG2-PWY|LEUCINE-DEG|LEUCINE-SYN|LEUSYN-PWY|PWY-5076
MODELSEED_PATHWAY: Scenario:Branched-Chain Amin

18. L-Isoleucine:2-oxoglutarate aminotransferase (rxn01575), EC 2.6.1.42
   L-Glutamate + 3MOP <=> 2-Oxoglutarate + L-Isoleucine  (cytosol)
   Genes: ilvE
   Note: PROTEIN_ASSOCIATION: IlvE
PROTEIN_CLASS: 2.6.1.42
SOURCE: iMO1056|Opt208964
DGR: 0
DGR_ERROR: 2
KEGG: R02199
METACYC: BRANCHED-CHAINAMINOTRANSFERILEU-RXN.c
BIGG: BAT2_1|ILETA
IMO1056: ILETA
KEGG_PATHWAY: Valine, leucine and isoleucine degradation|Valine, leucine and isoleucine biosynthesis|Glucosinolate biosynthesis
METACYC_PATHWAY: Amino-Acid-Biosynthesis|Amino-Acid-Degradation|BRANCHED-CHAIN-AA-SYN-PWY|Biosynthesis|Degradation|GLYCINE-SYN|ILEUDEG-PWY|ILEUSYN-PWY|IND-AMINO-ACID-SYN|ISOLEUCINE-DEG|ISOLEUCINE-SYN|PWY-3001|PWY-5078|PWY-5101|PWY-5103|PWY-5104|PWY-5108|THREOCAT-PWY|THREONINE-DEG
M

19. L-Valine:2-oxoglutarate aminotransferase (rxn00903), EC 2.6.1.42, 2.6.1.6
   2-Oxoglutarate + L-Valine <=> L-Glutamate + 3-Methyl-2-oxobutanoate  (cytosol)
   Genes: ilvE
   Note: PROTEIN_ASSOCIATION: IlvE
PROTEIN_CLASS: 2.6.1.42
SOURCE: iMO1056|Opt208964
DGR: 0
DGR_ERROR: 2
KEGG: R01214
METACYC: BRANCHED-CHAINAMINOTRANSFERVAL-RXN.c
BIGG: BAT2_2|VALTA
IMO1056: VALTA
KEGG_PATHWAY: Valine, leucine and isoleucine degradation|Valine, leucine and isoleucine biosynthesis|Pantothenate and CoA biosynthesis|Glucosinolate biosynthesis
METACYC_PATHWAY: ALANINE-SYN|ALANINE-VALINESYN-PWY|Amino-Acid-Biosynthesis|Amino-Acid-Degradation|BRANCHED-CHAIN-AA-SYN-PWY|Biosynthesis|Degradation|IND-AMINO-ACID-SYN|PWY-5057|PWY0-1061|VALDEG-PWY|VALINE-BIOSYNTHESIS|VALINE-DEG|VALSYN-PWY
MODELSEED

20. 3-Carboxy-3-hydroxy-4-methylpentanoate 3-methyl-2-oxobutanoate-lyase (rxn00902), EC 2.3.3.13, 4.1.3.12
   H2O + Acetyl-CoA + 3-Methyl-2-oxobutanoate => CoA + H+ + 2-Isopropylmalate  (cytosol)
   Genes: (PA1217) or (leuA)
   Note: PROTEIN_ASSOCIATION: PA1217 or LeuA
PROTEIN_CLASS: 2.3.3.13
SOURCE: iMO1056|Opt208964
DGR: 8.93
DGR_ERROR: 1.31
KEGG: R01213
METACYC: 2-ISOPROPYLMALATESYN-RXN.c
BIGG: IPPS
IMO1056: IPPS
KEGG_PATHWAY: Valine, leucine and isoleucine biosynthesis|Pyruvate metabolism
METACYC_PATHWAY: Amino-Acid-Biosynthesis|BRANCHED-CHAIN-AA-SYN-PWY|Biosynthesis|Energy-Metabolism|IND-AMINO-ACID-SYN|LEUCINE-SYN|LEUSYN-PWY|PWY-6871
MODELSEED_PATHWAY: Scenario:Branched-Chain Amino Acid Biosynthesis/Threonine and Pyruvate to Isoleucine;Scenario:Branched-Chain Amino Acid Biosynthesis/Oxoisovalerate to Valine;Scenario:B

21. L-Valine:NAD+ oxidoreductase(deaminating) (rxn01045), EC 1.4.1.-, 1.4.1.23, 1.4.1.9
   NADH + NH3 + H+ + 3-Methyl-2-oxobutanoate => H2O + NAD + L-Valine  (cytosol)
   Genes: ldh
   Note: PROTEIN_ASSOCIATION: Ldh
PROTEIN_CLASS: 1.4.1.9
SOURCE: iMO1056|Opt208964
DGR: 8.69
DGR_ERROR: 1.31
KEGG: R01434
METACYC: RXN-13184.c
BIGG: null
IMO1056: VALDHr
KEGG_PATHWAY: Valine, leucine and isoleucine biosynthesis
METACYC_PATHWAY: null
MODELSEED_PATHWAY: Scenario:Branched-Chain Amino Acid Biosynthesis/Threonine and Pyruvate to Isoleucine;Scenario:Branched-Chain Amino Acid Biosynthesis/Oxoisovalerate to Valine;Scenario:Branched-Chain Amino Acid Biosynthesis/Pyruvate to Oxoisovalerate;Scenario:Branched-Chain Amino Acid Biosynthesis/Oxoisovalerate to Leucine
REFERENCES: null

22. isoleucine dehydrogenase (rxn09896), EC 1.4.1.9
   H2O + NAD + L-Isoleucine <=> NADH + NH3 + H+ + (R)-2-Oxo-3-methylpentanoate  (cytosol)
   Genes: ldh
   Note: PROTEIN_ASSOCIATION: Ldh
PROTEIN_CLASS: 1.4.1.9
SOURCE: iMO1056
DGR: 8.687
DGR_ERROR: 1.31216
KEGG: null
METACYC: null
BIGG: null
IMO1056: ILEDHr
KEGG_PATHWAY: null
METACYC_PATHWAY: null
MODELSEED_PATHWAY: null
REFERENCES: null

23. L-leucine:NAD+ oxidoreductase(deaminating) (rxn00804), EC 1.4.1.9
   H2O + NAD + L-Leucine => NADH + NH3 + H+ + 4MOP  (cytosol)
   Genes: ldh
   Note: PROTEIN_ASSOCIATION: Ldh
PROTEIN_CLASS: 1.4.1.9
SOURCE: iMO1056|Opt208964
DGR: 8.69
DGR_ERROR: 1.31
KEGG: R01088
METACYC: LEUCINE-DEHYDROGENASE-RXN.c
BIGG: LLEUD
IMO1056: LLEUD|LLEUDr
KEGG_PATHWAY: Valine, leucine and isoleucine degradation|Valine, leucine and isoleucine biosynthesis
METACYC_PATHWAY: null
MODELSEED_PATHWAY: Scenario:Branched-Chain Amino Acid Biosynthesis/Threonine and Pyruvate to Isoleucine;Scenario:Branched-Chain Amino Acid Biosynthesis/Oxoisovalerate to Valine;Scenario:Leucine Degradation and HMG-CoA Metabolism/Leucine to IsovalerylCoA;Scenario:Branched-Chain Amino Acid Bios

24. 3-Methylcrotonoyl-CoA:carboxylase (ADP-forming) (rxn02889), EC 6.4.1.4
   ATP + H2CO3 + Dimethylacryloyl-CoA => ADP + Phosphate + H+ + 3-Methylglutaconyl-CoA  (cytosol)
   Genes: liuD and liuB
   Note: PROTEIN_ASSOCIATION: LiuD and LiuB
PROTEIN_CLASS: 6.4.1.4
SOURCE: iMO1056|Opt208964
DGR: -1.07
DGR_ERROR: 0.74
KEGG: R04138
METACYC: METHYLCROTONYL-COA-CARBOXYLASE-RXN.c
BIGG: MCCC|MCCc
IMO1056: MCCc
KEGG_PATHWAY: Valine, leucine and isoleucine degradation
METACYC_PATHWAY: Amino-Acid-Degradation|Degradation|LEU-DEG2-PWY|LEUCINE-DEG
MODELSEED_PATHWAY: Scenario:Leucine Degradation and HMG-CoA Metabolism/Leucine to IsovalerylCoA;Scenario:Leucine Degradation and HMG-CoA Metabolism/IsovalerylCoA to AcetoacetylCoA and AcetylCoA
REFERENCES: null

25. (S)-3-Hydroxyisobutyryl-CoA hydrolase (rxn03433), EC 3.1.2.4
   H2O + (S)-3-Hydroxyisobutyryl-CoA => CoA + H+ + 3-Hydroxyisobutyrate  (cytosol)
   Genes: PA0744
   Note: PROTEIN_ASSOCIATION: PA0744
PROTEIN_CLASS: 3.1.2.4
SOURCE: Opt208964
DGR: -5.76
DGR_ERROR: 1.21
KEGG: R05064
METACYC: null
BIGG: 3HBCOAHL|HIBHr
IMO1056: null
KEGG_PATHWAY: Valine, leucine and isoleucine degradation
METACYC_PATHWAY: null
MODELSEED_PATHWAY: Scenario:Valine degradation/IsobutyrylCoA to Methylmalonate semialdehyde;Scenario:Valine degradation/Methylmalonate semialdehyde to PropanoylCoA;Scenario:Valine degradation/Valine to IsobutyrylCoA
REFERENCES: null

26. (R)-2,3-Dihydroxy-3-methylpentanoate:NADP+ oxidoreductase (rxn03435), EC 1.1.1.86
   NADPH + H+ + (R)-3-Hydroxy-3-methyl-2-oxopentanoate <=> NADP + 2,3-Dihydroxy-3-methylvalerate  (cytosol)
   Genes: ilvC
   Note: PROTEIN_ASSOCIATION: IlvC
PROTEIN_CLASS: 1.1.1.86
SOURCE: Opt208964
DGR: 6.22
DGR_ERROR: 1.1
KEGG: R05068
METACYC: null
BIGG: null
IMO1056: null
KEGG_PATHWAY: Valine, leucine and isoleucine biosynthesis
METACYC_PATHWAY: null
MODELSEED_PATHWAY: Scenario:Branched-Chain Amino Acid Biosynthesis/Threonine and Pyruvate to Isoleucine;Scenario:Branched-Chain Amino Acid Biosynthesis/Oxoisovalerate to Valine;Scenario:Branched-Chain Amino Acid Biosynthesis/Pyruvate to Oxoisovalerate;Scenario:Branched-Chain Amino Acid Biosynthesis/Oxoisovalerate to Leucine
REFERENCES: null

27. (R)-2,3-Dihydroxy-3-methylpentanoate hydro-lyase (rxn03437), EC 4.2.1.9
   2,3-Dihydroxy-3-methylvalerate => H2O + 3MOP  (cytosol)
   Genes: ilvD
   Note: PROTEIN_ASSOCIATION: IlvD
PROTEIN_CLASS: 4.2.1.9
SOURCE: Opt208964
DGR: -6.75
DGR_ERROR: 0.68
KEGG: R05070
METACYC: null
BIGG: DHAD2
IMO1056: null
KEGG_PATHWAY: Valine, leucine and isoleucine biosynthesis
METACYC_PATHWAY: null
MODELSEED_PATHWAY: Scenario:Branched-Chain Amino Acid Biosynthesis/Threonine and Pyruvate to Isoleucine;Scenario:Branched-Chain Amino Acid Biosynthesis/Oxoisovalerate to Valine;Scenario:Branched-Chain Amino Acid Biosynthesis/Pyruvate to Oxoisovalerate;Scenario:Branched-Chain Amino Acid Biosynthesis/Oxoisovalerate to Leucine
REFERENCES: null

28. L-Isoleucine:NAD+ oxidoreductase(deaminating) (rxn01573), EC 1.4.1.9
   NADH + NH3 + H+ + 3MOP => H2O + NAD + L-Isoleucine  (cytosol)
   Genes: ldh
   Note: PROTEIN_ASSOCIATION: Ldh
PROTEIN_CLASS: 1.4.1.9
SOURCE: Opt208964
DGR: 8.69
DGR_ERROR: 1.31
KEGG: R02196
METACYC: null
BIGG: null
IMO1056: null
KEGG_PATHWAY: Valine, leucine and isoleucine biosynthesis
METACYC_PATHWAY: null
MODELSEED_PATHWAY: Scenario:Branched-Chain Amino Acid Biosynthesis/Threonine and Pyruvate to Isoleucine;Scenario:Branched-Chain Amino Acid Biosynthesis/Oxoisovalerate to Valine;Scenario:Branched-Chain Amino Acid Biosynthesis/Pyruvate to Oxoisovalerate;Scenario:Branched-Chain Amino Acid Biosynthesis/Oxoisovalerate to Leucine
REFERENCES: null

29. dihydroxy-acid dehydratase (2,3-dihydroxy-3-methylpentanoate) (rxn09889), EC 4.2.1.9
   2,3-Dihydroxy-3-methylvalerate => H2O + (R)-2-Oxo-3-methylpentanoate  (cytosol)
   Genes: ilvD
   Note: PROTEIN_ASSOCIATION: IlvD
PROTEIN_CLASS: 4.2.1.9
SOURCE: iMO1056
DGR: -6.747
DGR_ERROR: 0.684249
KEGG: null
METACYC: null
BIGG: null
IMO1056: DHAD3
KEGG_PATHWAY: null
METACYC_PATHWAY: null
MODELSEED_PATHWAY: null
REFERENCES: null

30. 2-aceto-2-hydroxybutanoate synthase (rxn08043), EC 2.2.1.6
   Pyruvate + H+ + 2-Oxobutyrate => CO2 + 2-Aceto-2-hydroxybutanoate  (cytosol)
   Genes: (PA1417 and ilvH) or (PA2035 and ilvH) or (PA3506 and ilvH) or (PA4180 and ilvH) or (ilvH and ilvI)
   Note: PROTEIN_ASSOCIATION: IlvH and (IlvI or PA4180 or PA1417 or PA2035 or PA3506)
PROTEIN_CLASS: 2.2.1.6
SOURCE: iMO1056
DGR: -10.53
DGR_ERROR: 0.73
KEGG: R08648
METACYC: null
BIGG: ACHBS
IMO1056: ACHBS
KEGG_PATHWAY: null
METACYC_PATHWAY: null
MODELSEED_PATHWAY: null
REFERENCES: null

31. 3-methylbutanoyl-CoA:enzyme N6-(dihydrolipoyl)lysine (rxn02867), EC 2.3.1.168
   Isovaleryl-CoA + Dihydrolipoamide <=> CoA + S-(3-Methylbutanoyl)-dihydrolipoamide  (cytosol)
   Genes: bkdB
   Note: PROTEIN_ASSOCIATION: BkdB
PROTEIN_CLASS: 2.3.1.168
SOURCE: iMO1056
DGR: 0
DGR_ERROR: 2
KEGG: null
METACYC: null
BIGG: null
IMO1056: 3MBT
KEGG_PATHWAY: Valine, leucine and isoleucine degradation
METACYC_PATHWAY: PWY-5046
MODELSEED_PATHWAY: null
REFERENCES: null

32. Dihydrolipoamide:NAD+ oxidoreductase (rxn01241), EC 1.8.1.4
   NAD + Dihydrolipoamide <=> NADH + H+ + Lipoamide  (cytosol)
   Genes: lpdG and lpdV and lpd3
   Note: PROTEIN_ASSOCIATION: LpdG and LpdV and Lpd3
PROTEIN_CLASS: 1.8.1.4
SOURCE: iMO1056|Opt208964
DGR: 1.55
DGR_ERROR: 2.3
KEGG: R07618
METACYC: DIHYDLIPOXN-RXN.c
BIGG: PDHc
IMO1056: PDHe3c
KEGG_PATHWAY: null
METACYC_PATHWAY: null
MODELSEED_PATHWAY: Scenario:Pyruvate metabolism II/ acetyl-CoA, acetogenesis from pyruvate/Acetate to AcetylCoA;Scenario:TCA Cycle/SuccinylCoA to Oxaloacetate;Scenario:TCA Cycle/AcetylCoA and Oxaloacetate to Oxoglutarate;Scenario:Pyruvate metabolism II/ acetyl-CoA, acetogenesis from pyruvate/Pyruvate to AcetylCoA;Scenario:Isoleucine degradation/Isoleucine to Methylbutanoy

33. D-valine:oxygen oxidoreductase(deaminating) (rxn99805)
   H2O + O2 + D-Valine => NH3 + H2O2 + 3-Methyl-2-oxobutanoate  (cytosol)
   Genes: PA4548
   Note: PROTEIN_ASSOCIATION: PA4548
PROTEIN_CLASS: 1.4.3.3
SOURCE: Curation
DGR: null
DGR_ERROR: null
KEGG: null
METACYC: null
BIGG: null
IMO1056: null
KEGG_PATHWAY: null
METACYC_PATHWAY: null
MODELSEED_PATHWAY: null
REFERENCES: null

Genes: dhcA, dhcB, PA0132, PA5313, PA0130, PA0747, mmsA, ldh, ilvE, PA1217, leuA, PA1997, liuE, liuD, liuB, accD, accA, PA0743, PA1628, PA1737, faoA, mmsB, PA5188, liuC, PA2550, PA2552, PA2815, leuD, leuC, leuB, PA0744, ilvC, ilvD, PA1417, ilvH, PA2035, PA3506, PA4180, ilvI, bkdB, lpdG, lpdV, lpd3, PA4548